Phenylalanine metabolism in Bacillus thuringiensis BMB171
Subsystem of AGORA2 Bacillus thuringiensis BMB171, a genome-scale metabolic model of Bacillus thuringiensis BMB171, version 2.01. It holds 12 reactions and 22 genes.

reaction | equation | compartment | EC | gene rule | PMID
3-deoxy-D-arabino-heptulosonate 7-phosphate synthetase | D-Erythrose 4-phosphate + Water + Phosphoenolpyruvate → 2-Dehydro-3-deoxy-D-arabino-heptonate 7-phosphate + hydrogenphosphate | cytosol | 4.1.2.15 | unknown genes and (BMB171_RS14525 or BMB171_RS23280) | -
3-dehydroquinate synthase | 2-Dehydro-3-deoxy-D-arabino-heptonate 7-phosphate → 3-Dehydroquinate + hydrogenphosphate | cytosol | 4.2.3.4 | BMB171_RS07665 | -
3-dehydroquinate dehydratase, irreversible | 3-Dehydroquinate → 3-Dehydroshikimate + Water | cytosol | 4.2.1.10 | BMB171_RS20890 | -
shikimate dehydrogenase | 3-Dehydroshikimate + proton + Nicotinamide adenine dinucleotide phosphate - reduced ⇌ Nicotinamide adenine dinucleotide phosphate + Shikimate | cytosol | 1.1.1.25 | BMB171_RS21620 | -
shikimate kinase | ATP + Shikimate → ADP + proton + Shikimate 5-phosphate | cytosol | 2.7.1.71 | 714359.3.4182_1.peg | -
3-phosphoshikimate 1-carboxyvinyltransferase | Phosphoenolpyruvate + Shikimate 5-phosphate ⇌ 5-O-(1-Carboxyvinyl)-3-phosphoshikimate + hydrogenphosphate | cytosol | 2.5.1.19 | 714359.3.2845_6.peg | -
chorismate synthase | 5-O-(1-Carboxyvinyl)-3-phosphoshikimate → chorismate + hydrogenphosphate | cytosol | 4.2.3.5 | 714359.3.1450.peg or 714359.3.2848.peg | -
chorismate mutase | chorismate → Prephenate | cytosol | 5.4.99.5 | 714359.3.2849_10.peg or 714359.3.4618_10.peg | -
L-arogenate:2-oxoglutarate aminotransferase | L-Arogenate + Oxaloacetate ⇌ L-aspartate + Prephenate | cytosol | 2.6.1.57 | 714359.3.1452_17_20.peg or 714359.3.1452_17_20.peg or 714359.3.1479_16_21.peg or 714359.3.1479_16_21.peg or 714359.3.1888_21.peg or 714359.3.2444_21.peg or 714359.3.2470_21.peg or 714359.3.2577_21.peg or 714359.3.2847_17_20.peg or 714359.3.2847_17_20.peg or 714359.3.2961_21.peg or 714359.3.4833_21.peg | -
prephenate dehydratase | proton + Prephenate → Carbon dioxide + Water + keto-phenylpyruvate | cytosol | 4.2.1.51 | 714359.3.4382_13.peg | -
Phenylalanine Transaminase | 2-Oxoglutarate + L-phenylalanine ⇌ L-glutamate + keto-phenylpyruvate | cytosol | 2.6.1.1, 2.6.1.42, 2.6.1.5, 2.6.1.57, 2.6.1.58, 2.6.1.9 | 714359.3.1452_17_20.peg or 714359.3.1452_17_20.peg or 714359.3.1479_16_21.peg or 714359.3.1479_16_21.peg or 714359.3.1888_21.peg or 714359.3.2444_21.peg or 714359.3.2470_21.peg or 714359.3.2577_21.peg or 714359.3.2847_17_20.peg or 714359.3.2847_17_20.peg or 714359.3.2961_21.peg or 714359.3.4833_21.peg | -
Phenylpyruvate:Oxygen Oxidoreductase (Hydroxylating, Decarboxylating) | O2 + keto-phenylpyruvate → 2-Hydroxyphenylacetate + Carbon dioxide | cytosol | 1.13.11.27 | BMB171_RS01295 | -

Genes: 714359.3.2849_10.peg, 714359.3.4618_10.peg, 714359.3.1450.peg, 714359.3.2848.peg, BMB171_RS14525, BMB171_RS23280, BMB171_RS07665, BMB171_RS20890, 714359.3.1452_17_20.peg, 714359.3.1479_16_21.peg, 714359.3.1888_21.peg, 714359.3.2444_21.peg, 714359.3.2470_21.peg, 714359.3.2577_21.peg, 714359.3.2847_17_20.peg, 714359.3.2961_21.peg, 714359.3.4833_21.peg, 714359.3.4382_13.peg, BMB171_RS01295, 714359.3.2845_6.peg, BMB171_RS21620, 714359.3.4182_1.peg